Leptothrix_0 (cgj-tang/MAMBO_MCMC_run): Pyrimidine metabolism
Organism: an organism or community that the file does not name
36 reactions and 37 genes.
The model file names no subsystems; reactions are grouped by the subsystem or pathway that their identifiers have in BiGG, VMH, KEGG or MetaCyc, so a group may be only a fragment of its pathway.

1. Cytosine aminohydrolase, EC 3.5.4.1
   H2O + H+ + Cytosine → NH3 + Uracil  (cytosol_0)
   Genes: kb|g.1257.peg.2882

2. UMP:pyrophosphate phosphoribosyltransferase, EC 2.4.2.9
   Uracil + PRPP → PPi + UMP  (cytosol_0)
   Genes: (kb|g.1257.peg.3653) and (kb|g.1257.peg.3653)

3. Uridine 5'-monophosphate phosphohydrolase, EC 3.1.3.5
   H2O + UMP → Phosphate + H+ + Uridine  (cytosol_0)
   Genes: (kb|g.1257.peg.2827) or (kb|g.1257.peg.2266)

4. ATP:nucleoside-phosphate phosphotransferase, EC 2.7.4.14, 2.7.4.22, 2.7.4.4
   ATP + UMP ⇌ ADP + UDP  (cytosol_0)
   Genes: kb|g.1257.peg.2375

5. Uracil hydro-lyase (adding D-ribose 5-phosphate), EC 3.2.-.-, 4.2.1.70
   Uracil + ribose-5-phosphate → H2O + Pseudouridine 5'-phosphate  (cytosol_0)
   Genes: (((kb|g.1257.peg.1580) or (kb|g.1257.peg.661)) and (kb|g.1257.peg.98)) or unknown genes and ((kb|g.1257.peg.3821) or (kb|g.1257.peg.2508)) and (kb|g.1257.peg.2248) and (kb|g.1257.peg.2571) and (kb|g.1257.peg.3073))

6. ATP:nucleoside-diphosphate phosphatransferase, EC 2.7.4.6
   ATP + UDP ⇌ ADP + UTP  (cytosol_0)
   Genes: kb|g.1257.peg.2666

7. UTP:ammonia ligase(ADP-forming), EC 6.3.4.2
   ATP + NH3 + UTP ⇌ ADP + Phosphate + CTP + 2 H+  (cytosol_0)
   Genes: kb|g.1257.peg.290

8. ATP:nucleoside-diphosphate phosphatransferase, EC 2.7.4.6
   ATP + CDP ⇌ ADP + CTP  (cytosol_0)
   Genes: kb|g.1257.peg.2666

9. CTP aminohydrolase, EC 3.5.4.13
   H2O + CTP + H+ → NH3 + UTP  (cytosol_0)
   Genes: kb|g.1257.peg.1043

10. UTP:ammonia ligase(ADP-forming), EC 6.3.4.2
   H2O + ATP + L-Glutamine + UTP → ADP + Phosphate + L-Glutamate + CTP + 2 H+  (cytosol_0)
   Genes: kb|g.1257.peg.290

11. ATP:CMP phosphotransferase, EC 2.7.4.14, 2.7.4.25
   ATP + dCMP ⇌ ADP + dCDP  (cytosol_0)
   Genes: kb|g.1257.peg.4135

12. ATP:nucleoside-diphosphate phosphatransferase, EC 2.7.4.6
   ATP + dCDP ⇌ ADP + dCTP  (cytosol_0)
   Genes: kb|g.1257.peg.2666

13. dCTP aminohydrolase, EC 3.5.4.13
   H2O + H+ + dCTP → NH3 + dUTP  (cytosol_0)
   Genes: kb|g.1257.peg.1043

14. ATP:nucleoside-diphosphate phosphatransferase, EC 2.7.4.6
   ATP + dUDP ⇌ ADP + dUTP  (cytosol_0)
   Genes: kb|g.1257.peg.2666

15. dUTP nucleotidohydrolase, EC 3.6.1.19, 3.6.1.23
   H2O + dUTP → PPi + dUMP  (cytosol_0)
   Genes: kb|g.1257.peg.1813

16. 5,10-Methylenetetrahydrofolate:dUMP C-methyltransferase, EC 2.1.1.45
   5-10-Methylenetetrahydrofolate + dUMP → dTMP + Dihydrofolate  (cytosol_0)
   Genes: kb|g.1257.peg.931

17. ATP:dTMP phosphotransferase, EC 2.7.4.12, 2.7.4.13, 2.7.4.9
   ATP + dTMP ⇌ ADP + dTDP  (cytosol_0)
   Genes: (kb|g.1257.peg.802) or (kb|g.1257.peg.442)

18. ATP:nucleoside-diphosphate phosphatransferase, EC 2.7.4.6
   ATP + dTDP ⇌ ADP + TTP  (cytosol_0)
   Genes: kb|g.1257.peg.2666

19. Thymidylate 5'-phosphohydrolase, EC 3.1.3.35, 3.1.3.5
   H2O + dTMP → Phosphate + H+ + Thymidine  (cytosol_0)
   Genes: (kb|g.1257.peg.2827) or (kb|g.1257.peg.2266)

20. Thymidine:orthophosphate deoxyribosyltransferase, EC 2.4.2.2, 2.4.2.4
   Phosphate + H+ + Thymidine ⇌ Thymine + deoxyribose-1-phosphate  (cytosol_0)
   Genes: (kb|g.1257.peg.1336) or (kb|g.1257.peg.2145)

21. 5'-nucleotidase (dUMP), EC 3.1.3.5
   H2O + dUMP → Phosphate + H+ + Deoxyuridine  (cytosol_0)
   Genes: ((kb|g.1257.peg.2827) or (kb|g.1257.peg.2266)) or (kb|g.1257.peg.1741)

22. ATP:dTMP phosphotransferase, EC 2.7.4.4, 2.7.4.9
   ATP + dUMP ⇌ ADP + dUDP  (cytosol_0)
   Genes: kb|g.1257.peg.2375

23. (S)-Dihydroorotate:oxygen oxidoreductase, EC 1.3.3.1, 1.3.98.1
   O2 + S-Dihydroorotate → H2O2 + Orotate  (cytosol_0)
   Genes: kb|g.1257.peg.697

24. Orotidine-5'-phosphate:pyrophosphate phosphoribosyltransferase, EC 2.4.2.10
   PRPP + Orotate → PPi + Orotidylic acid  (cytosol_0)
   Genes: kb|g.1257.peg.3536

25. Orotidine-5'-phosphate carboxy-lyase, EC 4.1.1.23
   H+ + Orotidylic acid → CO2 + UMP  (cytosol_0)
   Genes: kb|g.1257.peg.3332

26. Cytidine-5'-monophosphate phosphohydrolase, EC 3.1.3.5, 3.1.3.91
   H2O + CMP → Phosphate + H+ + Cytidine  (cytosol_0)
   Genes: (kb|g.1257.peg.2827) or (kb|g.1257.peg.2266)

27. ITP:cytidine 5'-phosphotransferase, EC 2.7.1.48
   ITP + Cytidine ⇌ CMP + IDP  (cytosol_0)
   Genes: kb|g.1257.peg.4135

28. ATP:CMP phosphotransferase, EC 2.7.4.14, 2.7.4.25
   ATP + CMP ⇌ ADP + CDP  (cytosol_0)
   Genes: kb|g.1257.peg.4135

29. 2'-Deoxycytidine diphosphate:oxidized-thioredoxin 2'-oxidoreductase, EC 1.17.4.1
   CDP + trdrd → H2O + dCDP + trdox  (cytosol_0)
   Genes: (kb|g.1257.peg.3293) or (kb|g.1257.peg.3866)

30. TRDR, EC 1.6.4.5, 1.8.1.9
   NADPH + H+ + trdox ⇌ NADP + trdrd  (cytosol_0)
   Genes: (kb|g.1257.peg.2437) or (kb|g.1257.peg.76) or (kb|g.1257.peg.4092)

31. 2'-Deoxyuridine 5'-diphosphate:oxidized-thioredoxin, EC 1.17.4.1
   UDP + trdrd → H2O + dUDP + trdox  (cytosol_0)
   Genes: (kb|g.1257.peg.3293) or (kb|g.1257.peg.3866)

32. 5-Methylcytosine aminohydrolase, EC 3.5.4.1
   H2O + H+ + 5-Methylcytosine → NH3 + Thymine  (cytosol_0)
   Genes: kb|g.1257.peg.2882

33. 2'-Deoxycytidine 5'-monophosphate phosphohydrolase, EC 3.1.3.-, 3.1.3.5
   H2O + dCMP → Phosphate + H+ + Deoxycytidine  (cytosol_0)
   Genes: (kb|g.1257.peg.2827) or (kb|g.1257.peg.2266)

34. (S)-Dihydroorotate amidohydrolase, EC 3.5.2.3
   H2O + S-Dihydroorotate ⇌ H+ + N-Carbamoyl-L-aspartate  (cytosol_0)
   Genes: (kb|g.1257.peg.3849) or (kb|g.1257.peg.3024)

35. Carbon-dioxide:L-glutamine amido-ligase (ADP-forming,, EC 6.3.5.5
   H2O + 2 ATP + L-Glutamine + H2CO3 → 2 ADP + Phosphate + L-Glutamate + H+ + Carbamoylphosphate  (cytosol_0)
   Genes: (kb|g.1257.peg.2656) and (kb|g.1257.peg.2042)

36. Carbamoyl-phosphate:L-aspartate carbamoyltransferase, EC 2.1.3.2
   L-Aspartate + Carbamoylphosphate → Phosphate + 2 H+ + N-Carbamoyl-L-aspartate  (cytosol_0)
   Genes: kb|g.1257.peg.3185